698737.3 (emmamglass/PATHGENN): Lysine degradation
Organism: Staphylococcus lugdunensis HKU09-01
4 reactions and 3 genes.
The model file names no subsystems; reactions are grouped by the subsystem or pathway that their identifiers have in BiGG, VMH, KEGG or MetaCyc, so a group may be only a fragment of its pathway.
Identifiers like mdu:MDUV_00200 are KEGG genes, often of other species, which seem to stand in for this genome's matching genes.

1. 2,5-Diaminohexanoate:NAD+ oxidoreductase (deaminating) (rxn03204_c), EC 1.4.1.12
   2,5-Diaminohexanoate + H2O + NAD <=> 2-Amino-5-oxohexanoate + NADH + NH3 + H+  (cytosol)
   Genes: mdu:MDUV_00200

2. 2,5-Diaminohexanoate:NADP+ oxidoreductase (deaminating) (rxn03205_c), EC 1.4.1.12
   H2O + NADP + 2,5-Diaminohexanoate <=> NADPH + NH3 + H+ + 2-Amino-5-oxohexanoate  (cytosol)
   Genes: mdu:MDUV_00200

3. L-lysine 6-monooxygenase (NADPH) (rxn17089_c), EC 1.14.13.59
   NADPH + O2 + L-Lysine => N6-Hydroxy-L-lysine + H2O + NADP  (cytosol)
   Genes: meku:HUW50_17500

4. D-Lysine:2-oxocarboxylate aminotransferase (rxn11968_c), EC 2.6.1.21
   D-Lysine + 2-Oxo acid <=> 2-Oxo-6-aminocaproate + D-Amino acid  (cytosol)
   Genes: slg:SLGD_01180

Genes: mdu:MDUV_00200, meku:HUW50_17500, slg:SLGD_01180